Cardiolipin Biosynthesis CL(8:0/19:0/i-20:0/22:0) (SMP0245300)

Organism: Homo sapiens
Category: Metabolite Pathway / Metabolic

Summary:
Cardiolipin (CL) is an important component of the inner mitochondrial membrane where it constitutes about 20% of the total lipid composition. It is essential for the optimal function of numerous enzymes that are involved in mitochondrial energy metabolism (Wikipedia). Cardiolipin biosynthesis occurs mainly in the mitochondria, but there also exists an alternative synthesis route for CDP-diacylglycerol that takes place in the endoplasmic reticulum. This second route may supplement this pathway. All membrane-localized enzymes are coloured dark green in the image. First, dihydroxyacetone phosphate (or glycerone phosphate) from glycolysis is used by the cytosolic enzyme glycerol-3-phosphate dehydrogenase [NAD(+)] to synthesize sn-glycerol 3-phosphate. Second, the mitochondrial outer membrane enzyme glycerol-3-phosphate acyltransferase esterifies an acyl-group to the sn-1 position of sn-glycerol 3-phosphate to form 1-acyl-sn-glycerol 3-phosphate (lysophosphatidic acid or LPA). Third, the enzyme 1-acyl-sn-glycerol-3-phosphate acyltransferase converts LPA into phosphatidic acid (PA or 1,2-diacyl-sn-glycerol 3-phosphate) by esterifying an acyl-group to the sn-2 position of the glycerol backbone. PA is then transferred to the inner mitochondrial membrane to continue cardiolipin synthesis. Fourth, magnesium-dependent phosphatidate cytidylyltransferase catalyzes the conversion of PA into CDP-diacylglycerol. Fifth, CDP-diacylglycerol--glycerol-3-phosphate 3-phosphatidyltransferase synthesizes phosphatidylglycerophosphate (PGP). Sixth, phosphatidylglycerophosphatase and protein-tyrosine phosphatase dephosphorylates PGP to form phosphatidylglycerol (PG). Last, cardiolipin synthase catalyzes the synthesis of cardiolipin by transferring a phosphatidyl group from a second CDP-diacylglycerol to PG. It requires a divalent metal cation cofactor.

Reactions among these elements:
1. Dihydroxyacetone phosphate + NADH => Glycerol 3-phosphate + NAD; enzyme: Glycerol-3-phosphate dehydrogenase [NAD(+)], cytoplasmic (GPD1)
2. Octanoyl-CoA + Glycerol 3-phosphate => Coenzyme A + LysoPA(8:0/0:0); enzyme: Glycerol-3-phosphate acyltransferase (GPAM)
3. LysoPA(8:0/0:0) + Nonadecanoyl-CoA => Coenzyme A + PA(8:0/19:0); enzyme: 1-Acyl-sn-glycerol-3-phosphate acyltransferase epsilon

Proteins:
Glycerol-3-phosphate dehydrogenase [NAD(+)], cytoplasmic (GPD1, P21695); 1-Acyl-sn-glycerol-3-phosphate acyltransferase epsilon (AGPAT5, Q9NUQ2); Phosphatidate cytidylyltransferase 2 (CDS2, O95674); CDP-diacylglycerol--glycerol-3-phosphate 3-phosphatidyltransferase, mitochondrial (PGS1, Q32NB8); Phosphatidylglycerophosphatase and protein-tyrosine phosphatase 1 (PTPMT1, Q8WUK0); Cardiolipin synthase (CRLS1, Q9UJA2); Glycerol-3-phosphate acyltransferase

Genes in the diagram:
GPAM

Metabolites:
Coenzyme A; Cytidine monophosphate; Cytidine triphosphate; Dihydroxyacetone phosphate; Glycerol 3-phosphate; Hydrogen Ion; LysoPA(8:0/0:0); NAD; NADH; Nonadecanoyl-CoA; Octanoyl-CoA; PA(8:0/19:0); PG(16:0/16:0); Phosphate; Pyrophosphate; Water

References:
PMID 16678169, PMID 21173190, PMID 22409430, PMID 18238778, PMID 16460752, PMID 24549054, PMID 7772607, PMID 14702039, PMID 17974005